One subsystem of AGORA2 Bacillus mycoides CER057, a genome-scale metabolic model of Bacillus mycoides CER057, version 2.01: 40 reactions and 52 genes.

1. alcophosphamide:NAD+ oxidoreductase
   Aldophosphamide + proton + Nicotinamide adenine dinucleotide - reduced ⇌ Alcophosphamide + Nicotinamide adenine dinucleotide  (cytosol)
   Genes: WP_002128409.1 or IEW_RS12210 or IEW_RS20720 or WP_002128541.1 or WP_002127633.1 or WP_002125733.1 or IEW_RS10165 or WP_002127619.1 or WP_002127186.1

2. benzene-1,4-dicarboxylate, NADH:oxygen oxidoreductase
   1,4-Benzenedicarboxylic acid + proton + Nicotinamide adenine dinucleotide - reduced + O2 → (3S,4R)-3,4-Dihydroxycyclohexa-1,5-diene-1,4-dicarboxylate + Nicotinamide adenine dinucleotide  (cytosol)
   Genes: WP_002126349.1

3. 2-carboxybenzaldehyde dehydrogenase
   Water + Nicotinamide adenine dinucleotide + o-Formylbenzoic acid ⇌ 2 proton + Nicotinamide adenine dinucleotide - reduced + Phthalate  (cytosol)
   Genes: WP_002014577.1 or WP_002127352.1 or IEW_RS10880 or IEW_RS17645

4. Cyclohexylamine:oxygen oxidoreductase (deaminating)
   Cyclohexylamine + Water + O2 → Cyclohexanone + Hydrogen peroxide + Ammonium  (cytosol)
   Genes: IEW_RS21010 or WP_002129243.1

5. cyclohexane-1,2-dione acylhydrolase (decyclizing)
   6-Oxohexanoate + proton ⇌ Cyclohexan-1,2-dione + Water  (cytosol)
   Genes: WP_002124804.1 or IEW_RS00780

6. Acetyl-CoA:chloramphenicol O3-acetyltransferase
   Acetyl-CoA + Chloramphenicol ⇌ Chloramphenicol 3-acetate + Coenzyme A  (cytosol)
   Genes: IEW_RS22430 or WP_002129495.1

7. cis-3-Chloro-2-propene-1-ol:NAD+ oxidoreductase
   cis-3-Chloro-2-propene-1-ol + Nicotinamide adenine dinucleotide ⇌ cis-3-Chloroallyl aldehyde + proton + Nicotinamide adenine dinucleotide - reduced  (cytosol)
   Genes: WP_002127619.1 or WP_002127186.1 or IEW_RS10165 or WP_002127633.1 or WP_002128541.1 or WP_002125733.1 or IEW_RS20720 or IEW_RS12210 or WP_002128409.1

8. Cyromazine hydrolase
   Cyclopropylmelamine + Water + proton ⇌ N-Cyclopropylammeline + Ammonium  (cytosol)
   Genes: IEW_RS20520

9. N-Cyclopropylammeline Hydrolase
   N-Cyclopropylammeline + Water + proton ⇌ N-Cyclopropylammelide + Ammonium  (cytosol)
   Genes: IEW_RS20520

10. N-Cyclopropylammelide Hydrolase
   N-Cyclopropylammelide + Water + proton ⇌ Cyanuric acid + Cyclopropylamine  (cytosol)
   Genes: IEW_RS20520

11. Malonyl-CoA:3,4-dichloroaniline N-malonyltransferase
   3,4-Dichloroaniline + Malonyl-CoA ⇌ N-(3,4-Dichlorophenyl)-malonamate + Coenzyme A  (cytosol)
   Genes: IEW_RS16095 or WP_002128420.1

12. Dichloromethane chloride-lyase (chloride-hydrolysing)
   Dichloromethane + Water ⇌ 2 Hydrochloric Acid + formaldehyde  (cytosol)
   Genes: IEW_RS05215

13. formaldehyde:NAD+ oxidoreductase (mycothiol-formylating)
   formaldehyde + Mycothiol + Nicotinamide adenine dinucleotide ⇌ proton + Nicotinamide adenine dinucleotide - reduced + S-Formylmycothiol  (cytosol)
   Genes: WP_002127352.1 or IEW_RS10880 or WP_002014577.1 or IEW_RS17645

14. 5,6-dihydro-5-fluorouracil amidohydrolase
   5,6-Dihydro-5-fluorouracil + Water ⇌ alpha-Fluoro-beta-ureidopropionic acid + proton  (cytosol)
   Genes: IEW_RS11890 or IEW_RS15860 or IEW_RS27015 or IEW_RS10035

15. 5-deoxy-5-fluorocytidine aminohydrolase
   5-Deoxy-5-fluorocytidine + Water + proton ⇌ 5-Deoxy-5-fluorouridine + Ammonium  (cytosol)
   Genes: IEW_RS19810

16. S-adenosyl-L-methionine:erythromycin-D 3-O-methyltransferase
   S-Adenosyl-L-homocysteine + Erythromycin B + proton ⇌ S-Adenosyl-L-methionine + Erythromycin D  (cytosol)
   Genes: WP_002125958.1 or IEW_RS05265

17. S-adenosyl-L-methionine:erythromycin-C 3-O-methyltransferase
   S-Adenosyl-L-homocysteine + Erythromycin A + proton ⇌ S-Adenosyl-L-methionine + Erythromycin C  (cytosol)
   Genes: IEW_RS05265 or WP_002125958.1

18. ATP:5-fluorodeoxyuridine 5-phosphotransferase
   5-Fluorodeoxyuridine + ATP ⇌ 5-Fluorodeoxyuridine monophosphate + ADP  (cytosol)
   Genes: WP_002030679.1

19. 5-fluorouridine monophosphate:diphosphate phospho-alpha-D-ribosyl-transferase
   5-Fluorouracil + proton + 5-Phospho-alpha-D-ribose 1-diphosphate ⇌ 5-Fluorouridine monophosphate + Diphosphate  (cytosol)
   Genes: IEW_RS01110 or WP_002124870.1

20. ATP:guanidinoethyyl-methyl-phosphate phosphotransferase
   ATP + Guanidinoethyl methyl phosphate ⇌ ADP + proton + N-Phosphoguanidinoethyl methyl phosphate  (cytosol)
   Genes: IEW_RS18855

21. 2-hydroxybiphenyl-2-sulfinate sulfohydrolase
   Water + 2-(2-Hydroxyphenyl)benzenesulfinate ⇌ 2-Hydroxybiphenyl + proton + Sulfite  (cytosol)
   Genes: WP_016120756.1 or IEW_RS18960 or WP_002124962.1

22. Trichloroethanol:NAD+ Oxidoreductase, EC 1.1.1.1
   Chloral Hydrate + proton + Nicotinamide adenine dinucleotide - reduced → Trichloroethanol + Water + Nicotinamide adenine dinucleotide  (cytosol)
   Genes: IEW_RS10165 or WP_002127186.1 or WP_002127619.1 or WP_002125733.1 or WP_002128541.1 or WP_002127633.1 or IEW_RS20720 or WP_002128409.1 or IEW_RS12210

23. 4-Hydroxymethylsalicylaldehyde: NAD+ Oxidoreductase
   2-Hydroxy-4-hydroxymethyl-benzaldehyde + Water + Nicotinamide adenine dinucleotide ⇌ 4-Hydroxymethylsalicylate + 2 proton + Nicotinamide adenine dinucleotide - reduced  (cytosol)
   Genes: WP_002127352.1 or IEW_RS10880 or WP_002014577.1 or IEW_RS17645

24. 1-Hydroxy-2-naphthaldehyde: NAD+ Oxidoreductase
   1-Hydroxy-2-naphthaldehyde + Water + Nicotinamide adenine dinucleotide ⇌ 1-Hydroxy-2-naphthoate + 2 proton + Nicotinamide adenine dinucleotide - reduced  (cytosol)
   Genes: IEW_RS17645 or WP_002127352.1 or IEW_RS10880 or WP_002014577.1

25. 4-hydroxy-5-phenyltetrahydro-1,3-oxazin-2-one:NAD+ oxidoreductase
   4-Hydroxy-5-phenyltetrahydro-1,3-oxazin-2-one + Nicotinamide adenine dinucleotide ⇌ 5-Phenyl-1,3-oxazinane-2,4-dione + proton + Nicotinamide adenine dinucleotide - reduced  (cytosol)
   Genes: WP_002128409.1 or IEW_RS12210 or IEW_RS20720 or WP_002125733.1 or WP_002127633.1 or WP_002128541.1 or IEW_RS10165 or WP_002127186.1 or WP_002127619.1

26. Isopenicillin N epimerase?è
   Isopenicillin N ⇌ Penicillin N  (cytosol)
   Genes: WP_002125583.1 or WP_002127764.1

27. ATP:5-methyldeoxycytidine-5-phosphate phosphotransferase
   ATP + Deoxy-5-methylcytidylate ⇌ 5-Methyldeoxycytidine diphosphate + ADP  (cytosol)
   Genes: WP_002014544.1 or WP_002012233.1

28. 3-Methylsalicylaldehyde: NAD+ Oxidoreductase
   Water + 2-Hydroxy-3-methylbenzaldehyde + Nicotinamide adenine dinucleotide ⇌ 3-Methylsalicylate + 2 proton + Nicotinamide adenine dinucleotide - reduced  (cytosol)
   Genes: IEW_RS17645 or WP_002014577.1 or IEW_RS10880 or WP_002127352.1

29. 6-mercaptopurin:oxygen oxidoreductase
   Thiopurine + 2 Water + 2 O2 → 6-Thiourate + 2 Hydrogen peroxide  (cytosol)
   Genes: WP_002128496.1

30. 1-Naphthaldehyde: NAD+ Oxidoreductase
   1-Naphthaldehyde + Water + Nicotinamide adenine dinucleotide ⇌ alpha-Naphthoic acid + 2 proton + Nicotinamide adenine dinucleotide - reduced  (cytosol)
   Genes: IEW_RS10880 or WP_002127352.1 or WP_002014577.1 or IEW_RS17645

31. 2-Naphthaldehyde: NAD+ Oxidoreductase
   2-Naphthaldehyde + Water + Nicotinamide adenine dinucleotide ⇌ beta-Naphthoic acid + 2 proton + Nicotinamide adenine dinucleotide - reduced  (cytosol)
   Genes: IEW_RS17645 or WP_002014577.1 or IEW_RS10880 or WP_002127352.1

32. Penicillin hydrolase
   Water + Penicillin ⇌ proton + Penicilloic acid  (cytosol)
   Genes: IEW_RS11890 or IEW_RS15860 or IEW_RS27015 or IEW_RS10035

33. Penicillin G Hydrolase
   Water + Penicillin G → Benzylpenicilloic acid + proton  (cytosol)
   Genes: IEW_RS11890 or IEW_RS15860 or IEW_RS27015 or IEW_RS10035

34. Paraoxon Hydrolase
   Water + Paraoxon ⇌ 4-nitrophenolate + Diethylphosphoric acid + proton  (cytosol)
   Genes: WP_002126164.1 or IEW_RS05945

35. Parathion Hydrolase
   Water + Parathion ⇌ 4-nitrophenolate + Diethylthiophosphoric acid + proton  (cytosol)
   Genes: WP_002126164.1 or IEW_RS05945

36. 2-phenyl-1,3-propanediol monocarbamate:NAD+ oxidoreductase
   2-Phenyl-1,3-propanediol monocarbamate + Nicotinamide adenine dinucleotide ⇌ 3-Carbamoyl-2-phenylpropionaldehyde + proton + Nicotinamide adenine dinucleotide - reduced  (cytosol)
   Genes: WP_002127633.1 or WP_002128541.1 or WP_002125733.1 or WP_002127619.1 or WP_002127186.1 or IEW_RS10165 or IEW_RS12210 or WP_002128409.1 or IEW_RS20720

37. ATP:streptomycin 6-phosphotransferase
   ATP + Streptomycin ⇌ ADP + Streptomycin 6-phosphate  (cytosol)
   Genes: IEW_RS26250 or IEW_RS26245

38. trans-3-Chloro-2-propene-1-ol:NAD+ oxidoreductase
   Nicotinamide adenine dinucleotide + trans-3-Chloro-2-propene-1-ol ⇌ proton + Nicotinamide adenine dinucleotide - reduced + trans-3-Chloroallyl aldehyde  (cytosol)
   Genes: IEW_RS20720 or IEW_RS12210 or WP_002128409.1 or WP_002127186.1 or WP_002127619.1 or IEW_RS10165 or WP_002125733.1 or WP_002128541.1 or WP_002127633.1

39. 6-thioinosine 5-monophosphate:NAD+ oxidoreductase
   6-Thioinosine 5-monophosphate + Water + Nicotinamide adenine dinucleotide ⇌ 6-Thioxanthine 5-monophosphate + proton + Nicotinamide adenine dinucleotide - reduced  (cytosol)
   Genes: WP_002107266.1

40. ATP:viomycin O-phosphotransferase
   ATP + Viomycin ⇌ ADP + proton + O-Phosphoviomycin  (cytosol)
   Genes: WP_002125224.1 or IEW_RS20400 or WP_002010051.1 or WP_002129138.1

Subsystem: Xenobiotics metabolism